One subsystem of C_difficile_630 (cumbof/muODE), a genome-scale metabolic model of an organism or community that the file does not name: 18 reactions and 6 genes.

1. Adenosine:phosphate alpha-D-ribosyltransferase, EC 2.4.2.1
   Phosphate + Adenosine ⇌ Adenine + Ribose 1-phosphate  (cytosol)
   Genes: NC_009089_1_1256 or NC_009089_1_1712

2. AMP:diphosphate phospho-D-ribosyltransferase, EC 2.4.2.7
   PRPP + Adenine → PPi + H+ + AMP  (cytosol)
   Genes: NC_009089_1_2785 or NC_009089_1_2841

3. Deoxyadenosine:orthophosphate ribosyltransferase, EC 2.4.2.1
   Phosphate + Deoxyadenosine ⇌ Adenine + deoxyribose-1-phosphate  (cytosol)
   Genes: NC_009089_1_1256 or NC_009089_1_1712

4. Deoxyguanosine:orthophosphate ribosyltransferase, EC 2.4.2.2, 2.4.2.4
   Phosphate + Deoxyguanosine ⇌ Guanine + deoxyribose-1-phosphate  (cytosol)
   Genes: NC_009089_1_1256 or NC_009089_1_1257 or NC_009089_1_1712

5. GMP:diphosphate 5-phospho-alpha-D-ribosyltransferase, EC 2.4.2.22
   PRPP + Guanine → PPi + H+ + GMP  (cytosol)
   Genes: NC_009089_1_2785 or NC_009089_1_2841

6. guanosine:phosphate alpha-D-ribosyltransferase, EC 2.4.2.1
   Phosphate + Guanosine ⇌ Ribose 1-phosphate + Guanine  (cytosol)
   Genes: NC_009089_1_1256 or NC_009089_1_1712

7. inosine:phosphate alpha-D-ribosyltransferase, EC 2.4.2.1
   Phosphate + Inosine ⇌ Ribose 1-phosphate + HYXN  (cytosol)
   Genes: NC_009089_1_1256 or NC_009089_1_1712

8. IMP:diphosphate phospho-D-ribosyltransferase, EC 2.4.2.8
   PRPP + HYXN → PPi + H+ + IMP  (cytosol)
   Genes: NC_009089_1_2785

9. Deoxyinosine:orthophosphate ribosyltransferase, EC 2.4.2.2, 2.4.2.4
   Phosphate + Deoxyinosine ⇌ HYXN + deoxyribose-1-phosphate  (cytosol)
   Genes: NC_009089_1_1256 or NC_009089_1_1257 or NC_009089_1_1712

10. deoxyuridine:orthophosphate 2-deoxy-D-ribosyltransferase, EC 2.4.2.2, 2.4.2.4
   Phosphate + Deoxyuridine ⇌ Uracil + deoxyribose-1-phosphate  (cytosol)
   Genes: NC_009089_1_1256 or NC_009089_1_1257 or NC_009089_1_1712

11. purine-nucleoside:phosphate ribosyltransferase, EC 2.4.2.1
   Phosphate + Nebularine ⇌ Ribose 1-phosphate + Purine  (cytosol)
   Genes: NC_009089_1_1256 or NC_009089_1_1712

12. N-Ribosylnicotinamide:orthophosphate ribosyltransferase, EC 2.4.2.1
   Phosphate + N-Ribosylnicotinamide → H+ + Ribose 1-phosphate + Nicotinamide  (cytosol)
   Genes: NC_009089_1_1256 or NC_009089_1_1712

13. Nicotinate D-ribonucleoside:orthophosphate ribosyltransferase, EC 2.4.2.1
   Phosphate + Nicotinate D-ribonucleoside → H+ + Ribose 1-phosphate + Niacin  (cytosol)
   Genes: NC_009089_1_1256 or NC_009089_1_1712

14. Xanthosine:orthophosphate ribosyltransferase, EC 2.4.2.1
   Phosphate + Xanthosine → Ribose 1-phosphate + XAN  (cytosol)
   Genes: NC_009089_1_1256 or NC_009089_1_1712

15. XMP:pyrophosphate phosphoribosyltransferase, EC 2.4.2.22
   PRPP + XAN → PPi + H+ + XMP  (cytosol)
   Genes: NC_009089_1_2418 or NC_009089_1_2785

16. 6-thioinosine 5'-monophosphate:diphosphate phospho-D-ribosyltransferase, EC 2.4.2.8
   PRPP + Mercaptopurine ⇌ PPi + 6-Thioinosine 5'-monophosphate  (cytosol)
   Genes: NC_009089_1_2785

17. 6-methylthiopurine 5'-monophosphate ribonucleotide:diphosphate phospho-D-ribosyltransferase, EC 2.4.2.8
   PRPP + 6-Methylmercaptopurine → PPi + 6-Methylthioinosine-5'-monophosphate  (cytosol)
   Genes: NC_009089_1_2785

18. 6-thioguanosine monophosphate:diphosphate phospho-D-ribosyltransferase, EC 2.4.2.8
   PRPP + Thioguanine ⇌ PPi + 6-Thioguanosine monophosphate  (cytosol)
   Genes: NC_009089_1_2785

Subsystem: guanine and guanosine salvage